One subsystem of iCN718 strain model 557600.4, a genome-scale metabolic model of Acinetobacter baumannii strain 557600.4: 12 reactions and 10 genes.

reaction | equation | compartment | EC | gene rule | PMID
L-Cystine Lysteine-lyase (deaminating) | L Cystine C6H12N2O4S2 + H2O -> Ammonium + Pyruvate + Thiocysteine | cytosol | 4.4.1.1, 4.4.1.8, 4.4.1. | ABAYE0405 | -
D-cysteine desulfhydrase | D-Cysteine + H2O <-> Hydrogen sulfide + Ammonium + Pyruvate | cytosol | 4.4.1.15 | ABAYE3037 | -
Cysteine synthase | O-Acetyl-L-serine + Hydrogen sulfide -> Acetate + L-Cysteine + H+ | cytosol | 2.5.1.47, 2.5.1.65 | ABAYE3184 or ABAYE3696 | -
ASPA1 | L-Cysteate + 2-Oxoglutarate <-> Acetate + L-Glutamate | cytosol | - | ABAYE0951 | -
Cysteine transaminase | L-Glutamate + Mercaptopyruvate -> 2-Oxoglutarate + L-Cysteine | cytosol | 2.6.1.1, 2.6.1.3 | ABAYE0951 | -
ASPA2 | 3-Sulfino-L-alanine + 2-Oxoglutarate -> 3-Sulfinopyruvate + L-Glutamate | cytosol | - | ABAYE0951 | -
Cysteine Desulfhydrase | L-Cysteine + H2O -> Hydrogen sulfide + Ammonium + Pyruvate | cytosol | 4.4.1.1, 4.4.1.28, 4.4.1.8 | ABAYE0405 | -
Cysteinyl-tRNA synthetase | ATP C10H12N5O13P3 + L-Cysteine + TRNA(Cys) -> AMP C10H12N5O7P + L-Cysteinyl-tRNA(Cys) + Diphosphate | cytosol | 6.1.1.15, 6.1.1.16 | ABAYE2493 | -
Serine O-acetyltransferase | Acetyl-CoA + L-Serine <-> O-Acetyl-L-serine + CoA | cytosol | 2.3.1.30 | ABAYE2191 or ABAYE2248 | -
O-acetyl-L-serine sulfhydrylase | O-Acetyl-L-serine + Thiosulfate -> Acetate + S-Sulfo-L-cysteine | cytosol | 2.5.1.47 | ABAYE3184 or ABAYE3696 | -
Cysteine synthase  Thiosulfate | O-Acetyl-L-serine + Reduced thioredoxin + Thiosulfate -> Acetate + L-Cysteine + H+ + Sulfite + Oxidized thioredoxin | cytosol | 2.5.1.47, 2.5.1.49, 4.2.99.8 | ABAYE3184 or ABAYE3696 or ABAYE0264 | -
L-Serine hydro-lyase | L-Serine -> 2-Aminoacrylate + H2O | cytosol | 4.3.1.17 | ABAYE2377 | -

Subsystem: Cysteine metabolism